One subsystem of PlantCoreMetabolism v2.0.0 (sshameer/Sorghum), a genome-scale metabolic model of an organism or community that the file does not name: 3 reactions.

reaction | equation | compartment | EC | gene rule | PMID
CHORISMATEMUT-RXN:Chorismate mutase | Chorismate -> Prephenate | plastid | 5.4.99.5 | - | -
PREPHENATE-TRANSAMINE-RXN:glutamate-prephenate aminotransferase | L-Glutamate + Prephenate -> 2-KETOGLUTARATE + CPD-659 | plastid | 2.6.1.79 | - | -
CARBOXYCYCLOHEXADIENYL-DEHYDRATASE-RXN:Carboxycyclohexadienyl dehydratase | CPD-659 + H+ -> H2O + CARBON-DIOXIDE + L-Phenylalanine | plastid | 4.2.1.91 | - | -

Subsystem: phenylalaninebiosynthesisII